AGORA2 Pediococcus acidilactici 7 4: Purine synthesis
Organism: Pediococcus acidilactici 7 4
11 reactions and 11 genes.
Reactions are grouped by the subsystem they have in other AGORA2 strains.

- N6-(1,2-Dicarboxyethyl)-AMP <-> AMP + Fumarate in the cytoplasm. adenylsuccinate lyase (EC 4.3.2.2), encoded by 563194.3.peg.1189. Rhea 16856; KEGG R01083; MetaNetX MNXR95493.
- (S)-2-[5-Amino-1-(5-phospho-D-ribosyl)imidazole-4-carboxamido]succinate <-> 5-Amino-1-(5-Phospho-D-ribosyl)imidazole-4-carboxamide + Fumarate in the cytoplasm. adenylosuccinate lyase (EC 4.3.2.2), encoded by 563194.3.peg.1189. MetaNetX MNXR95494.
- 10-Formyltetrahydrofolate + 5-Amino-1-(5-Phospho-D-ribosyl)imidazole-4-carboxamide <-> 5-Formamido-1-(5-phospho-D-ribosyl)imidazole-4-carboxamide + 5,6,7,8-Tetrahydrofolate in the cytoplasm. Phosphoribosylaminoimidazolecarboxamide Formyltransferase (EC 2.1.2.3), encoded by 563194.3.1514_12.peg. Rhea 22195; KEGG R04560; MetaNetX MNXR95639.
- H2O + IMP <-> 5-Formamido-1-(5-phospho-D-ribosyl)imidazole-4-carboxamide in the cytoplasm. IMP Cyclohydrolase (EC 2.1.2.3, 3.5.4.10), encoded by 563194.3.1514_12.peg. Rhea 18448; KEGG R01127; MetaNetX MNXR100783.
- L-glutamine + H2O + 5-Phospho-alpha-D-ribose 1-diphosphate -> L-glutamate + Diphosphate + 5-Phospho-beta-D-ribosylamine in the cytoplasm. Glutamine Phosphoribosyldiphosphate Amidotransferase (EC 2.4.2.14), encoded by 563194.3.1517.peg. Rhea 14908; KEGG R01072; MetaNetX MNXR100287.
- ATP + Glycine + 5-Phospho-beta-D-ribosylamine -> ADP + N1-(5-Phospho-D-ribosyl)glycinamide + H+ + phosphate in the cytoplasm. phosphoribosylglycinamide synthetase (EC 6.3.4.13), encoded by 563194.3.1513.peg. MetaNetX MNXR69784.
- 10-Formyltetrahydrofolate + N1-(5-Phospho-D-ribosyl)glycinamide -> N2-Formyl-N1-(5-phospho-D-ribosyl)glycinamide + H+ + 5,6,7,8-Tetrahydrofolate in the cytoplasm. phosphoribosylglycinamide formyltransferase, irreversible (EC 2.1.2.2), encoded by 563194.3.1515_3.peg. MetaNetX MNXR2551.
- ATP + N2-Formyl-N1-(5-phospho-D-ribosyl)glycinamide + L-glutamine + H2O -> ADP + 2-(Formamido)-N1-(5-phospho-D-ribosyl)acetamidine + L-glutamate + H+ + phosphate in the cytoplasm. Phosphoribosylformylglycinamidine Synthase (EC 6.3.5.3), encoded by 563194.3.1518_5.peg or 563194.3.1519_6.peg or 563194.3.1520_7.peg. MetaNetX MNXR103165.
- ATP + 2-(Formamido)-N1-(5-phospho-D-ribosyl)acetamidine -> ADP + 5-amino-1-(5-phospho-D-ribosyl)imidazole + 2 H+ + phosphate in the cytoplasm. phosphoribosylaminoimidazole synthase (EC 6.3.3.1), encoded by 563194.3.1516_8.peg. MetaNetX MNXR103157.
- 5-amino-1-(5-phospho-D-ribosyl)imidazole + ATP + Bicarbonate -> 5-amino-1-(5-phospho-D-ribosyl)imidazole-4-carboxylate + ADP + H+ + phosphate in the cytoplasm. Phosphoribosylaminoimidazole carboxylase (EC 4.1.1.21), encoded by 563194.3.1522_15.peg. MetaNetX MNXR79878.
- 5-amino-1-(5-phospho-D-ribosyl)imidazole-4-carboxylate + L-aspartate + ATP -> (S)-2-[5-Amino-1-(5-phospho-D-ribosyl)imidazole-4-carboxamido]succinate + ADP + H+ + phosphate in the cytoplasm. phosphoribosylaminoimidazolesuccinocarboxamide synthase (EC 6.3.2.6), encoded by 563194.3.1521_10.peg. MetaNetX MNXR103158.

Genes: 563194.3.peg.1189, 563194.3.1514_12.peg, 563194.3.1522_15.peg, 563194.3.1515_3.peg, 563194.3.1517.peg, 563194.3.1513.peg, 563194.3.1516_8.peg, 563194.3.1521_10.peg, 563194.3.1518_5.peg, 563194.3.1519_6.peg, 563194.3.1520_7.peg